SRR9220650.asm1 (Gibbons-Lab/2021_microbiome_course_data): genome-scale metabolic model of an organism or community that the file does not name
File SRR9220650.asm1.xml.gz in the GitHub repository Gibbons-Lab/2021_microbiome_course_data.
Description: This model was built with CarveMe version 1.5.1

The model has 4021 reactions, 2236 metabolites and 1587 genes. Metabolites by compartment: cytosol 1295, periplasm 478, extracellular space 463.
The model file names no subsystems; reactions are grouped by the subsystem or pathway that their identifiers have in BiGG, VMH, KEGG or MetaCyc, so a group may be only a fragment of its pathway.

Subsystems (reactions, genes):
- Exchange and demand reactions: 458, 0
- Transport, Inner Membrane: 411, 331
- Transport, Outer Membrane Porin: 286, 13
- Transport: 224, 254
- Alternate Carbon Metabolism: 207, 240
- Cofactor and Prosthetic Group Biosynthesis: 165, 186
- Glycerophospholipid metabolism: 163, 28
- Nucleotide Salvage Pathway: 151, 125
- Fatty Acid Metabolism: 141, 17
- Inorganic Ion Transport and Metabolism: 110, 115
- Transport, Outer Membrane: 91, 27
- PHAs Metabolism: 73, 3
- Transport, extracellular: 67, 78
- Oxidative Phosphorylation: 60, 117
- Arginine and proline metabolism: 58, 54
- Membrane Lipid Metabolism: 57, 23
- Reactions with no subsystem: 55, 48
- Cell Envelope Biosynthesis: 53, 40
- Nucleotide Metabolism: 48, 20
- Amino Acid Metabolism: 43, 19
- Murein Recycling: 38, 45
- Glycolysis / Gluconeogenesis: 32, 64
- Purine and Pyrimidine Biosynthesis: 31, 35
- Methionine Metabolism: 29, 26
- Tyrosine, Tryptophan, and Phenylalanine Metabolism: 27, 38
- Nitrogen metabolism: 26, 34
- Valine, leucine, and isoleucine metabolism: 24, 31
- Transport, ABC system: 23, 28
- Cofactor and Prosthetic Group Metabolism: 22, 28
- Cysteine Metabolism: 20, 39
- Amino acids and related molecules: 20, 19
- Pyruvate metabolism: 19, 43
- Citric Acid Cycle: 19, 44
- Transport, solvent extrusion: 19, 11
- Threonine and Lysine Metabolism: 18, 31
- Glycine and Serine Metabolism: 17, 29
- Folate Metabolism: 17, 22
- Carbohydrates and related molecules: 17, 13
- Butanoate metabolism: 16, 24
- Lysine metabolism: 15, 14
- Histidine metabolism: 15, 15
- Pentose phosphate pathway: 15, 31
- Murein Biosynthesis: 15, 18
- Alternate Carbon and Nitrogen source, Dipeptide Metabolism: 14, 2
- Starch and sucrose metabolism: 14, 12
- ATP-driven transport: 13, 17
- Valine, leucine and isoleucine degradation: 12, 18
- Energy Production and Conversion: 11, 9
- Purine metabolism: 11, 10
- Alanine and Aspartate Metabolism: 11, 21
- Alternate Carbon and Nitrogen source, Amines and Polyamines Metabolism: 11, 9
- Iron uptake and metabolism: 11, 10
- Xenobiotic tolerance: 11, 6
- Carbohydrate Metabolism: 10, 8
- Alternate Carbon and Nitrogen source, D Amino acids Metabolism: 9, 2
- 4 hydroxyphenylacetate catabolism: 9, 5
- Aromatic Compounds Degradation, Toluene Pathway: 9, 1
- Fructose and mannose metabolism: 9, 15
- Lipids: 9, 11
- Glycine, serine and threonine metabolism: 9, 15
- Phenylalanine, tyrosine and tryptophan biosynthesis: 9, 10
- Glutamate metabolism: 9, 20
- Central Metabolism: 8, 11
- Methylglyoxal Metabolism: 8, 18
- Fatty Acid Degradation: 8, 11
- Vitamins and Cofactor Biosynthesis: 8, 6
- Lipid Metabolism: 8, 6
- Aromatic Compound degradation: 8, 7
- Secondary transporters: 8, 10
- Pyrimidine metabolism: 8, 7
- Phosphate and sulfur: 8, 3
- Anaplerotic Reactions: 8, 11
- Metabolite Repair: 8, 2
- Alternate Carbon, Levulinate Metabolism: 7, 2
- Nucleotides: 7, 7
- Energy Metabolism: 7, 15
- Fatty acid activation: 7, 8
- Glyoxylate Metabolism: 6, 12
- Aromatic Compounds Degradation, Nicotinic acid pathway: 6, 1
- Lysine biosynthesis: 6, 5
- Terpenoid backbone biosynthesis: 6, 4
- NAD Metabolism: 6, 6
- Polyprenyl Metabolism: 6, 4
- Aromatic Acid Breakdown: 5, 10
- Nucleotides and nucleic acids: 5, 5
- Propanoate metabolism: 5, 4
- Transport of unknown mechanism: 5, 1
- Redox Metabolism: 5, 9
- Sulfur metabolism: 5, 6
- Heavy Metal Tolerance: 5, 2
- PEP-dependent transporter: 5, 12
- Membrane bioenergetics: 5, 16
- Glyoxylate and dicarboxylate metabolism: 5, 11
- Folate biosynthesis: 5, 5
- Pyrimidine catabolism: 5, 3
- Tyrosine metabolism: 5, 3
- Glycolysis: 4, 3
- Alternate Carbon and Nitrogen source, Nucleotide Metabolism: 4, 2
- Selenoamino acid metabolism: 4, 6
- TCA cycle: 4, 8
- Galactose metabolism: 4, 3
- Sterol Biosynthesis: 4, 1
- Fatty acid synthesis: 4, 8
- Xylan Metabolism: 4, 1
- Aromatic Compounds Degradation, B Ketoadipate pathway: 3, 4
- Riboflavin metabolism: 3, 7
- Phosphonate and phosphinate metabolism: 3, 1
- Thiamine metabolism: 3, 2
- Purine metabolism (De novo): 3, 4
- Glycerolipid metabolism: 3, 12
- Tryptophan metabolism: 3, 8
- Vitamin B12 and protoheme metabolism: 3, 2
- Other Amino Acid Metabolism: 3, 4
- Nicotinate and nicotinamide metabolism: 3, 2
- Cell Envelope Biosynthesis, Cellulose Metabolism: 3, 5
- Lysine degradation: 3, 4
- One carbon pool by folate: 3, 6
- Oxidoreduction of electron transfer metabolites: 3, 5
- Alternate Carbon source: 3, 5
- Glutathione metabolism: 3, 4
- Respiratory chain: 3, 11
- Inorganic polyphosphates metabolism: 3, 2
- Channel-type facilitator: 3, 9
- Cell Wall/Membrane/Envelope Metabolism: 3, 3
- Inositol phosphate metabolism: 3, 3
- Phenylalanine metabolism: 3, 3
- Pantothenate and CoA biosynthesis: 2, 2
- Ubiquinone and other terpenoid-quinone biosynthesis: 2, 2
- penicillin breakdown: 2, 4
- Coenzymes and prosthetic groups: 2, 2
- Stickland Reaction: 2, 2
- beta-Alanine metabolism: 2, 2
- Alternate Carbon and Nitrogen source, Ectoine Metabolism: 2, 1
- ROS Detoxification: 2, 4
- Glycerolipid Synthesis: 2, 2
- Sulfite metabolism: 2, 4
- Aromatic Compounds Degradation, Phenylacetyl CoA Catabolom: 2, 1
- Putative Transporters: 2, 2
- Glucan Metabolism: 2, 1
- Mannitol Metabolism: 2, 1
- Nitrite metabolism: 2, 2
- Biomass and maintenance functions: 2, 2
- Gluconeogenesis: 2, 5
- Vitamin B6 metabolism: 2, 3
- Aminosugar metabolism: 2, 3
- Alternate Carbon: 1, 1
- Alanine, aspartate and glutamate metabolism: 1, 1
- Benzoate degradation: 1, 2
- Urea cycle and metabolism of amino groups: 1, 3
- Cofactor and Prosthetic Group Biosynthesis, Thiamine Metabolism: 1, 0
- PHB byosynthesis: 1, 1
- Aminosugars metabolism: 1, 1
- Glycolysis/Gluconeogensis/Butanoate metabolism: 1, 0
- Amino acid metabolism: Valine, Leucine and Isoleucine biosynthesis: 1, 3
- Alternate Carbon, Butanediol Metabolism: 1, 2
- Vitamins & Cofactor Biosynthesis: 1, 0
- IMP Biosynthesis: 1, 2
- Ubiquinone Biosynthesis: 1, 1
- Cofactor and Prosthetic Group Biosynthesis, Pantothenate and CoA Biosynthesis: 1, 1
- Urea cycle/amino group metabolism: 1, 1
- ARG transport: 1, 1
- Other function: 1, 1
- Carbon metabolism: 1, 2
- UTP/CTP de novo Synthesis: 1, 1
- Alternate Carbon, Ascorbate and Aldarate Metabolism: 1, 1
- Methionine Salvage: 1, 0
- Methane metabolism: 1, 9
- Photosynthesis: 1, 2
- Cholesterol metabolism: 1, 3
- Calvin cycle/Pentose phosphate pathway: 1, 1
- Hydrogen production: 1, 2
- Teichoic acid biosynthesis: 1, 1
- Citrate cycle (TCA cycle): 1, 1
- Fatty acid elongation: 1, 8
- L-alpha-aminoadipic acid (L-AAA) biosynthesis: 1, 0
- Laminarine Metabolism: 1, 1
- Membrane Metabolism: 1, 4
- Cofactor and Prosthetic Group Biosynthesis, Terpenoid backbone biosynthesis: 1, 1
- 1 2 Propanediol Catabolism: 1, 2
- Inositol Metabolism: 1, 1
- Cofactor biosynthesis: Folate biosynthesis: 1, 1
- Other: 1, 0
- NO3 transport: 1, 1
- Porphyrin and chlorophyll metabolism: 1, 1
- Pyruvate metabolism/TCA Reactions: 1, 1
- Glyoxylate Biosynthesis: 1, 0
- Aromatic Compounds Degradation, Homogentisate pathway: 1, 0
- Phosphonate and phosphate metabolism: 1, 2
- CoA Biosynthesis: 1, 1
- Translation: 1, 2
- Raffinose Metabolism: 1, 1
- siderophore biosynthesis: 1, 1
- superoxide radicals degradation: 1, 1
- Glycogen and sucrose metabolism: 1, 1
- FUM transport: 1, 1
- Sulfur Cysteine and methionine metabolism: 1, 1
- UREA CYCLE: 1, 1

Biomass reaction Biomass reaction: 0.000223 10-Formyltetrahydrofolate + 0.513689 L-Alanine + 0.000223 S-Adenosyl-L-methionine + 0.295792 L-Arginine + 0.241055 L-Asparagine + 0.241055 L-Aspartate + 54.1248 ATP + 0.005205 Calcium + 0.005205 Chloride + 0.000576 Coenzyme A + 0.0001 Co2+ + 0.133508 CTP + 0.000709 Copper + 0.09158 L-Cysteine + 0.026166 DATP + 0.027017 DCTP + 0.027017 DGTP + 0.026166 DTTP + 0.000223 Flavin adenine dinucleotide oxidized + 0.006715 Fe2+ + 0.007808 Iron (Fe3+) + 0.26316 L-Glutamine + 0.26316 L-Glutamate + 0.612638 Glycine + 0.215096 GTP + 48.6015 H2O + 0.094738 L-Histidine + 0.290529 L-Isoleucine + 0.195193 Potassium + 0.450531 L-Leucine + 0.343161 L-Lysine + 0.153686 L-Methionine + 0.008675 Magnesium + 0.000223 5,10-Methylenetetrahydrofolate + 0.000691 Manganese + 0.0001 Menaquinol 8 + 0.001831 Nicotinamide adenine dinucleotide + 0.000447 Nicotinamide adenine dinucleotide phosphate + 0.185265 L-Phenylalanine + 0.221055 L-Proline + 0.000223 Pyridoxal 5'-phosphate + 0.000223 Riboflavin C17H20N4O6 + 0.215792 L-Serine + 0.004338 Sulfate + 0.000223 5,6,7,8-Tetrahydrofolate + 0.000223 Thiamine diphosphate + 0.253687 L-Threonine + 0.056843 L-Tryptophan + 0.137896 L-Tyrosine + 0.1 Undecaprenyl-diphospho-N-acetylmuramoyl-(N-acetylglucosamine)-L-ala-D-glu-meso-2,6-diaminopimeloyl-D-ala-D-ala + 0.144104 UTP + 0.423162 L-Valine + 0.000341 Zinc => 53.95 ADP + 53.95 H+ + 53.9457 Phosphate + 0.773903 Diphosphate